# Biosynthesis of unsaturated fatty acids - Chryseobacterium sp. IHB B 17019
KEGG pathway cih01040
Organism: Chryseobacterium sp. IHB B 17019 (Prokaryotes > Bacteria > Bacteroidota > Chryseobacterium)
Derived from the reference map by orthology, which does not show that the pathway is active here.
Class: Metabolism > Lipid metabolism

Reactions
Octadecanoyl-[acyl-carrier protein] => Oleoyl-[acyl-carrier protein]. Octadecanoyl-[acyl-carrier protein] + 2 Reduced ferredoxin + Oxygen + 2 H+ <=> Oleoyl-[acyl-carrier protein] + 2 Oxidized ferredoxin + 2 H2O (R03370, EC 1.14.19.2). Catalysed by acyl-[acyl-carrier protein] desaturase: ATE47_06510.
